One subsystem of Lactobacillus rhamnosus strain Lrh4 (Tjmoutinho/Lactobacillus), a genome-scale metabolic model of Lacticaseibacillus rhamnosus: 10 reactions and 9 genes.
The model file names no subsystems; reactions are grouped by the subsystem or pathway that their identifiers have in BiGG, VMH, KEGG or MetaCyc, so a group may be only a fragment of its pathway.

1. sn-Glycero-3-phosphocholine glycerophosphohydrolase, EC 3.1.4.2, 3.1.4.46
   H2O + Glycerophosphocholine => H+ + Glycerol-3-phosphate + Choline  (cytosol)
   Genes: 47715_._155_._peg_._1726 or 47715_._155_._peg_._2250 or 47715_._155_._peg_._2509

2. sn-Glycerol-3-phosphate:NADP+ 2-oxidoreductase, EC 1.1.1.94
   NADP + Glycerol-3-phosphate <=> NADPH + H+ + Glycerone-phosphate  (cytosol)
   Genes: 47715_._155_._peg_._1226 or 47715_._155_._peg_._1226

3. sn-Glycerol-3-phosphate:NAD+ 2-oxidoreductase, EC 1.1.1.8, 1.1.1.94
   NAD + Glycerol-3-phosphate <=> NADH + H+ + Glycerone-phosphate  (cytosol)
   Genes: 47715_._155_._peg_._1226 or 47715_._155_._peg_._1226

4. Acyl-CoA:glycerone-phosphate O-acyltransferase, EC 2.3.1.42
   Glycerone-phosphate + Acyl-CoA <=> CoA + Acylglycerone phosphate  (cytosol)
   Genes: 47715_._155_._peg_._2237

5. sn-Glycerol-3-phosphate:(acceptor) 2-oxidoreductase, EC 1.1.5.3, 1.1.99.5
   FAD + H+ + Glycerol-3-phosphate <=> Glycerone-phosphate + FADH2  (cytosol)
   Genes: 47715_._155_._peg_._187

6. sn-Glycero-3-phosphoethanolamine glycerophosphohydrolase, EC 3.1.4.2, 3.1.4.46
   H2O + Glycerophosphoethanolamine <=> H+ + Glycerol-3-phosphate + Aminoethanol  (cytosol)
   Genes: 47715_._155_._peg_._1726 or 47715_._155_._peg_._2250 or 47715_._155_._peg_._2509

7. CTP:sn-glycerol-3-phosphate cytidylyltransferase, EC 2.7.7.39
   CTP + Glycerol-3-phosphate => PPi + CDPglycerol  (cytosol)

8. ethanolamine ammonia-lyase (acetaldehyde-forming), EC 4.3.1.7
   Aminoethanol <=> NH3 + Acetaldehyde  (cytosol)
   Genes: 47715_._155_._peg_._1780

9. ATP:choline phosphotransferase, EC 2.7.1.32
   ATP + Choline <=> ADP + H+ + Phosphocholine  (cytosol)
   Genes: 47715_._155_._peg_._1622

10. CTP:ethanolamine-phosphate cytidylyltransferase, EC 2.7.7.14
   CTP + Phosphoethanolamine <=> PPi + CDPethanolamine  (cytosol)
   Genes: 47715_._155_._peg_._396

Subsystem: Glycerophospholipid metabolism